One subsystem of blankName (JBiaggi/GECKO), a genome-scale metabolic model of Yarrowia lipolytica CLIB122: 10 reactions.

1. GDP transport
   GDP [Golgi] → GDP [cytoplasm]

2. GDP transport (reversible)
   GDP [cytoplasm] → GDP [Golgi]

3. water diffusion
   H2O [cytoplasm] → H2O [Golgi]

4. water diffusion (reversible)
   H2O [Golgi] → H2O [cytoplasm]

5. complex sphingolipid transport
   complex sphingolipid [Golgi] → complex sphingolipid [cytoplasm]

6. complex sphingolipid transport (reversible)
   complex sphingolipid [cytoplasm] → complex sphingolipid [Golgi]

7. GDP-alpha-D-mannose transport
   GDP-alpha-D-mannose [cytoplasm] → GDP-alpha-D-mannose [Golgi]

8. GDP-alpha-D-mannose transport (reversible)
   GDP-alpha-D-mannose [Golgi] → GDP-alpha-D-mannose [cytoplasm]

9. H+ diffusion
   H+_p+1 [cytoplasm] → H+_p+1 [Golgi]

10. H+ diffusion (reversible)
   H+_p+1 [Golgi] → H+_p+1 [cytoplasm]

Subsystem: Transport, Golgi